Pathway: Pentose and glucuronate interconversions - Bacillus thuringiensis HD-789
KEGG pathway btn00040
Organism: Bacillus thuringiensis HD-789 (Prokaryotes > Bacteria > Bacilli > Bacillus)
Derived from the reference map by orthology, which does not show that the pathway is active here.
Class: Metabolism > Carbohydrate metabolism

[Reactions]
UDP-glucose <=> UDP-glucuronate. UDP-glucose + H2O + 2 NAD+ <=> UDP-glucuronate + 2 NADH + 2 H+ (R00286, EC 1.1.1.22). Catalysed by UDPglucose 6-dehydrogenase: BTF1_24380, BTF1_24715.
D-Glucose 1-phosphate => UDP-glucose. UTP + D-Glucose 1-phosphate <=> Diphosphate + UDP-glucose (R00289, EC 2.7.7.9). Catalysed by UTP--glucose-1-phosphate uridylyltransferase: BTF1_23120, BTF1_24745.
D-Ribulose 5-phosphate <=> D-Xylulose 5-phosphate (R01529, EC 5.1.3.1). Catalysed by ribulose-phosphate 3-epimerase: BTF1_17595.
D-Ribulose 1-phosphate <=> Glycerone phosphate + Glycolaldehyde (R12696, EC 4.1.2.17). Catalysed by L-fuculose-phosphate aldolase: BTF1_27800.
